iML1515_bdo_production (SystemsBioinformatics/CatProductsAnalysis): Oxidative Phosphorylation
Organism: Escherichia coli str. K-12 substr. MG1655
52 reactions and 103 genes.
The model file names no subsystems; reactions are grouped by the subsystem or pathway that their identifiers have in BiGG, VMH, KEGG or MetaCyc, so a group may be only a fragment of its pathway.

- Glycerol 3-phosphate + Ubiquinone-8 -> Dihydroxyacetone phosphate + Ubiquinol-8 in the cytosol. Glycerol-3-phosphate dehydrogenase (ubiquinone-8), encoded by (glpC [b2243] and glpB [b2242] and glpA [b2241]) or glpD [b3426].
- Gamma-butyrobetainyl-CoA + L-Carnitine <-> L-Carnitinyl-CoA + Gamma-butyrobetaine in the cytosol. Gamma-butyrobetainyl-CoA: carnitine CoA transferase (EC 2.8.3.21), encoded by caiB [b0038].
- L-Carnitine + Crotonobetainyl-CoA <-> L-Carnitinyl-CoA + Crotonobetaine in the cytosol. Crotonobetainyl-CoA: carnitine CoA transferase (EC 2.8.3.21), encoded by caiB [b0038].
- L-Carnitinyl-CoA <-> Crotonobetainyl-CoA + H2O in the cytosol. Carnityl-CoA dehydratse (EC 4.2.1.149), encoded by caiD [b0036].
- L-Carnitinyl-CoA <-> D-carnitinyl-CoA in the cytosol. Carnitine-CoA racemase (EC 5.1.1), encoded by caiD [b0036].
- ATP + CoA + Crotonobetaine -> ADP + Crotonobetainyl-CoA + Phosphate in the cytosol. Crotonobetaine-CoA Ligase, encoded by caiC [b0037].
- H+ + NADPH + Oxidized thioredoxin -> NADP+ + Reduced thioredoxin in the cytosol. Thioredoxin reductase (NADPH) (EC 1.8.1.9, 1.6.4.5), encoded by (trxB [b0888] and trxA [b3781]) or (trxC [b2582] and trxB [b0888]).
- NAD+ + NADPH -> NADH + NADP+ in the cytosol. NAD transhydrogenase (EC 1.6.1.3, 1.6.1.2, 1.6.1.1), encoded by sthA [b3962].
- H+ + NADH + Ubiquinone-8 -> NAD+ + Ubiquinol-8 in the cytosol. NADH dehydrogenase (ubiquinone-8 ), encoded by ndh [b1109] or kefF [b0046] or yieF [b3713] or wrbA [b1004].
- 2 H+ [periplasm] + NADH [cytosol] + NADP+ [cytosol] -> 2 H+ [cytosol] + NAD+ [cytosol] + NADPH [cytosol]. NAD(P) transhydrogenase (periplasm) (EC 1.6.1.1), encoded by pntB [b1602] and pntA [b1603].
- ADP [cytosol] + 4 H+ [periplasm] + Phosphate [cytosol] <-> ATP [cytosol] + H2O [cytosol] + 3 H+ [cytosol]. ATP synthase (four protons for one ATP) (periplasm) (EC 3.6.3.14), encoded by (atpI [b3739] and atpC [b3731] and atpG [b3733] and atpH [b3735] and atpA [b3734] and atpD [b3732] and atpB [b3738] and atpF [b3736] and atpE [b3737]) or (atpC [b3731] and atpG [b3733] and atpH [b3735] and atpA [b3734] and atpD [b3732] and atpB [b3738] and atpF [b3736] and atpE [b3737]).
- D-Glucose [periplasm] + H2O [periplasm] + Ubiquinone-8 [cytosol] -> D-Gluconate [periplasm] + H+ [periplasm] + Ubiquinol-8 [cytosol]. Glucose dehydrogenase (ubiquinone-8 as acceptor) (periplasm), encoded by gcd [b0124] or yliI [b0837].
- 2 H+ [cytosol] + 0.5 O2 [cytosol] + Ubiquinol-8 [cytosol] -> H2O [cytosol] + 2 H+ [periplasm] + Ubiquinone-8 [cytosol]. Cytochrome oxidase bd (ubiquinol-8: 2 protons) (periplasm), encoded by (appC [b0978] and appB [b0979]) or (cydB [b0734] and cydA [b0733] and cydX [b4515]).
- L-Lactate + Ubiquinone-8 -> Pyruvate + Ubiquinol-8 in the cytosol. L-Lactate dehydrogenase (ubiquinone) (EC 1.1.2.3), encoded by (ykgG [b0308] and ykgE [b0306] and ykgF [b0307]) or lldD [b3605].
- H2O + Pyruvate + Ubiquinone-8 -> Acetate + CO2 + Ubiquinol-8 in the cytosol. Pyruvate oxidase, encoded by poxB [b0871].
- H+ + NADPH + Ubiquinone-8 -> NADP+ + Ubiquinol-8 in the cytosol. NADPH Quinone Reductase (Ubiquinone-8), encoded by mdaB [b3028].
- ATP + Diphosphate -> ADP + Inorganic triphosphate in the cytosol. Polyphosphate kinase, encoded by ppk [b2501].
- ATP + Phosphate -> ADP + Diphosphate in the cytosol. Polyphosphate kinase, encoded by ppk [b2501].
- 2 H+ [cytosol] + Nitrate [cytosol] + Ubiquinol-8 [cytosol] -> H2O [cytosol] + 2 H+ [periplasm] + Nitrite [cytosol] + Ubiquinone-8 [cytosol]. Nitrate reductase (Ubiquinol-8) (periplasm), encoded by (narY [b1467] and narZ [b1468] and narW [b1466] and narV [b1465]) or (narG [b1224] and narI [b1227] and narJ [b1226] and narH [b1225]).
- 5 H+ + 3 NADH + Nitrite -> 2 H2O + 3 NAD+ + Ammonium in the cytosol. Nitrite Reductase (NADH) (EC 1.7.1.4, 1.7.1.15), encoded by nirD [b3366] and nirB [b3365].
- D-Lactate + Ubiquinone-8 -> Pyruvate + Ubiquinol-8 in the cytosol. D-lactate dehydrogenase, encoded by dld [b2133].
- 2 O2 + Ubiquinol-8 -> 2 H+ + 2 Superoxide anion + Ubiquinone-8 in the cytosol. Quinol monooxygenase (Ubiquinol-8), encoded by ygiN [b3029].
- Hydrogen [cytosol] + 2 H+ [cytosol] + Ubiquinone-8 [cytosol] -> 2 H+ [periplasm] + Ubiquinol-8 [cytosol]. Hydrogenase (ubiquinone-8: 2 protons) (periplasm), encoded by (hyaB [b0973] and hyaC [b0974] and hyaA [b0972]) or (hybC [b2994] and hybO [b2997] and hybA [b2996] and hybB [b2995]) or (hycD [b2722] and hycC [b2723] and hycB [b2724] and hycF [b2720] and hycE [b2721] and hycG [b2719]).
- 4 H+ [cytosol] + 0.5 O2 [cytosol] + Ubiquinol-8 [cytosol] -> H2O [cytosol] + 4 H+ [periplasm] + Ubiquinone-8 [cytosol]. Cytochrome oxidase bo3 (ubiquinol-8: 4 protons) (periplasm), encoded by cyoA [b0432] and cyoB [b0431] and cyoD [b0429] and cyoC [b0430].
- Ubiquinone-8 + Succinate -> Fumarate + Ubiquinol-8 in the cytosol. Succinate dehydrogenase (irreversible), encoded by sdhC [b0721] and sdhD [b0722] and sdhA [b0723] and sdhB [b0724].
- 4 H+ [cytosol] + NADH [cytosol] + Ubiquinone-8 [cytosol] -> 3 H+ [periplasm] + NAD+ [cytosol] + Ubiquinol-8 [cytosol]. NADH dehydrogenase (ubiquinone-8 & 3 protons) (periplasm) (EC 1.6.5.3), encoded by nuoK [b2279] and nuoM [b2277] and nuoF [b2284] and nuoH [b2282] and nuoL [b2278] and nuoA [b2288] and nuoN [b2276] and nuoB [b2287] and nuoG [b2283] and nuoI [b2281] and nuoC [b2286] and nuoJ [b2280] and nuoE [b2285].
- ATP + CoA + D-Carnitine -> ADP + D-carnitinyl-CoA + Phosphate in the cytosol. D-Carnitine-CoA Ligase, encoded by caiC [b0037].
- ATP + CoA + L-Carnitine -> ADP + L-Carnitinyl-CoA + Phosphate in the cytosol. Carnitine-CoA Ligase, encoded by caiC [b0037].
- Formate [periplasm] + 2 H+ [cytosol] + Ubiquinone-8 [cytosol] -> CO2 [periplasm] + H+ [periplasm] + Ubiquinol-8 [cytosol]. Formate dehydrogenase (quinone-8) (periplasm), encoded by (fdoH [b3893] and fdoG [b3894] and fdoI [b3892]) or (fdnG [b1474] and fdnI [b1476] and fdnH [b1475]).
- 2-Demethylmenaquinone 8 + Glycerol 3-phosphate -> 2-Demethylmenaquinol 8 + Dihydroxyacetone phosphate in the cytosol. Glycerol-3-phosphate dehydrogenase (demethylmenaquinone-8) (EC 1.1.99.5), encoded by glpC [b2243] and glpB [b2242] and glpA [b2241].
- 2-Demethylmenaquinol 8 + H+ + Trimethylamine N-oxide -> 2-Demethylmenaquinone 8 + H2O + Trimethylamine in the cytosol. Trimethylamine N-oxide reductase (demethylmenaquinol 8), encoded by dmsB [b0895] and dmsC [b0896] and dmsA [b0894].
- 2-Demethylmenaquinone 8 + H+ + NADH -> 2-Demethylmenaquinol 8 + NAD+ in the cytosol. NADH dehydrogenase (demethylmenaquinone-8 & 0 protons), encoded by ndh [b1109] or wrbA [b1004] or kefF [b0046] or yieF [b3713].
- 2-Demethylmenaquinol 8 + Dimethyl sulfoxide -> 2-Demethylmenaquinone 8 + Dimethyl sulfide + H2O in the cytosol. Dimethyl sulfoxide reductase (Demethylmenaquinol 8), encoded by dmsB [b0895] and dmsC [b0896] and dmsA [b0894].
- 2-Demethylmenaquinone 8 + H+ + NADPH -> 2-Demethylmenaquinol 8 + NADP+ in the cytosol. NADPH Quinone Reductase (2-Demethylmenaquinone-8), encoded by mdaB [b3028].
- 2-Demethylmenaquinol 8 [cytosol] + H+ [periplasm] + Trimethylamine N-oxide [periplasm] -> 2-Demethylmenaquinone 8 [cytosol] + H2O [periplasm] + Trimethylamine [periplasm]. Trimethylamine N-oxide reductase (demethylmenaquinol 8) (periplasm), encoded by (torA [b0997] and torC [b0996]) or (torZ [b1872] and torY [b1873]).
- 2-Demethylmenaquinone 8 [cytosol] + Hydrogen [cytosol] + 2 H+ [cytosol] -> 2-Demethylmenaquinol 8 [cytosol] + 2 H+ [periplasm]. Hydrogenase (Demethylmenaquinone-8: 2 protons) (periplasm) (EC 1.18.99.1), encoded by (hyaB [b0973] and hyaC [b0974] and hyaA [b0972]) or (hybC [b2994] and hybO [b2997] and hybA [b2996] and hybB [b2995]).
- 2-Demethylmenaquinol 8 [cytosol] + Dimethyl sulfoxide [periplasm] -> 2-Demethylmenaquinone 8 [cytosol] + Dimethyl sulfide [periplasm] + H2O [periplasm]. Dimethyl sulfoxide reductase (Demethylmenaquinol 8) (periplasm), encoded by torZ [b1872] and torY [b1873].
- 2-Demethylmenaquinone 8 [cytosol] + 4 H+ [cytosol] + NADH [cytosol] -> 2-Demethylmenaquinol 8 [cytosol] + 3 H+ [periplasm] + NAD+ [cytosol]. NADH dehydrogenase (demethylmenaquinone-8 & 3 protons) (periplasm) (EC 1.6.5.3), encoded by nuoK [b2279] and nuoM [b2277] and nuoF [b2284] and nuoH [b2282] and nuoL [b2278] and nuoA [b2288] and nuoN [b2276] and nuoB [b2287] and nuoG [b2283] and nuoI [b2281] and nuoC [b2286] and nuoJ [b2280] and nuoE [b2285].
- H+ + Menaquinone 8 + NADH -> Menaquinol 8 + NAD+ in the cytosol. NADH dehydrogenase (menaquinone-8 & 0 protons), encoded by ndh [b1109] or yieF [b3713] or kefF [b0046] or wrbA [b1004].
- Dimethyl sulfoxide + Menaquinol 8 -> Dimethyl sulfide + H2O + Menaquinone 8 in the cytosol. Dimethyl sulfoxide reductase (Menaquinol 8), encoded by (ynfG [b1589] and ynfH [b1590] and ynfF [b1588] and ynfE [b1587]) or (dmsB [b0895] and dmsC [b0896] and dmsA [b0894]).
- Glycerol 3-phosphate + Menaquinone 8 -> Dihydroxyacetone phosphate + Menaquinol 8 in the cytosol. Glycerol-3-phosphate dehydrogenase (menaquinone-8), encoded by glpC [b2243] and glpB [b2242] and glpA [b2241].
- H+ + Menaquinol 8 + Trimethylamine N-oxide -> H2O + Menaquinone 8 + Trimethylamine in the cytosol. Trimethylamine N-oxide reductase (menaquinol 8), encoded by (dmsB [b0895] and dmsC [b0896] and dmsA [b0894]) or (ynfG [b1589] and ynfH [b1590] and ynfF [b1588] and ynfE [b1587]).
- Hydrogen [cytosol] + 2 H+ [cytosol] + Menaquinone 8 [cytosol] -> 2 H+ [periplasm] + Menaquinol 8 [cytosol]. Hydrogenase (menaquinone8: 2 protons) (periplasm), encoded by (hyaB [b0973] and hyaC [b0974] and hyaA [b0972]) or (hybC [b2994] and hybO [b2997] and hybA [b2996] and hybB [b2995]).
- 2 H+ [cytosol] + Menaquinol 8 [cytosol] + Nitrate [cytosol] -> H2O [cytosol] + 2 H+ [periplasm] + Menaquinone 8 [cytosol] + Nitrite [cytosol]. Nitrate reductase (Menaquinol-8) (periplasm), encoded by (narY [b1467] and narZ [b1468] and narW [b1466] and narV [b1465]) or (narG [b1224] and narI [b1227] and narJ [b1226] and narH [b1225]).
- L-Lactate + Menaquinone 8 -> Menaquinol 8 + Pyruvate in the cytosol. L-Lactate dehydrogenase (menaquinone) (EC 1.1.2.3), encoded by (ykgE [b0306] and ykgG [b0308] and ykgF [b0307]) or lldD [b3605].
- H+ [periplasm] + Menaquinol 8 [cytosol] + Trimethylamine N-oxide [periplasm] -> H2O [periplasm] + Menaquinone 8 [cytosol] + Trimethylamine [periplasm]. Trimethylamine N-oxide reductase (menaquinol 8) (periplasm), encoded by (torA [b0997] and torC [b0996]) or (torZ [b1872] and torY [b1873]).
- H+ + Menaquinone 8 + NADPH -> Menaquinol 8 + NADP+ in the cytosol. NADPH Quinone Reductase (Menaquinone-8), encoded by mdaB [b3028].
- Dimethyl sulfoxide [periplasm] + Menaquinol 8 [cytosol] -> Dimethyl sulfide [periplasm] + H2O [periplasm] + Menaquinone 8 [cytosol]. Dimethyl sulfoxide reductase (Menaquinol 8) (periplasm), encoded by torZ [b1872] and torY [b1873].
- 4 H+ [cytosol] + Menaquinone 8 [cytosol] + NADH [cytosol] -> 3 H+ [periplasm] + Menaquinol 8 [cytosol] + NAD+ [cytosol]. NADH dehydrogenase (menaquinone-8 & 3 protons) (periplasm) (EC 1.6.5.3), encoded by nuoK [b2279] and nuoM [b2277] and nuoF [b2284] and nuoH [b2282] and nuoL [b2278] and nuoA [b2288] and nuoN [b2276] and nuoB [b2287] and nuoG [b2283] and nuoI [b2281] and nuoC [b2286] and nuoJ [b2280] and nuoE [b2285].
- 2 H+ [cytosol] + Menaquinol 8 [cytosol] + 0.5 O2 [cytosol] -> H2O [cytosol] + 2 H+ [periplasm] + Menaquinone 8 [cytosol]. Cytochrome oxidase bd (menaquinol-8: 2 protons) (periplasm), encoded by appC [b0978] and appB [b0979].
- Formate [periplasm] + 2 H+ [cytosol] + Menaquinone 8 [cytosol] -> CO2 [periplasm] + H+ [periplasm] + Menaquinol 8 [cytosol]. Formate Dehydrogenase (menaquinone-8) (periplasm), encoded by (fdnG [b1474] and fdnI [b1476] and fdnH [b1475]) or (fdoH [b3893] and fdoG [b3894] and fdoI [b3892]).
- Menaquinol 8 + 2 O2 -> 2 H+ + Menaquinone 8 + 2 Superoxide anion in the cytosol. Quinol monooxygenase (menaquinol 8), encoded by ygiN [b3029].

Genes: glpC, glpB, glpA, glpD, poxB, ndh, wrbA, kefF, yieF, ynfG, ynfH, ynfF, ynfE, dmsB, dmsC, dmsA, caiB, caiD, trxB, trxA, trxC, sthA, nirD, nirB, narY, narZ, narW, narV, narG, narI, narJ, narH, pntB, pntA, torA, torC, torZ, torY, atpI, atpC, atpG, atpH, atpA, atpD, atpB, atpF, atpE, gcd, yliI, hyaB, hyaC, hyaA, hybC, hybO, hybA, hybB, appC, appB, cydB, cydA, cydX, ykgE, ykgG, ykgF, lldD, mdaB, ppk, dld, ygiN, hycD, hycC, hycB, hycF, hycE, hycG, cyoA, cyoB, cyoD, cyoC, sdhC, sdhD, sdhA, sdhB, nuoK, nuoM, nuoF, nuoH, nuoL, nuoA, nuoN, nuoB, nuoG, nuoI, nuoC, nuoJ, nuoE, caiC, fdoH, fdoG, fdoI, fdnG, fdnI, fdnH